Arthrobacter_CORRECTED (javiersolerasanchez/TFG_MicrobialCommunity): Valine, leucine and isoleucine degradation
Organism: an organism or community that the file does not name
24 reactions and 23 genes.
The model file names no subsystems; reactions are grouped by the subsystem or pathway that their identifiers have in BiGG, VMH, KEGG or MetaCyc, so a group may be only a fragment of its pathway.

reaction | equation | compartment | EC | gene rule | PMID
(2S,3S)-3-hydroxy-2-methylbutanoyl-CoA:NAD+ oxidoreductase | NAD + 2-methyl-3-hydroxy-butyryl-CoA ⇌ NADH + H+ + 2-Methylacetoacetyl-CoA | cytosol_0 | 1.1.1.178, 1.1.1.35 | () and (kb|g.684.peg.673 or kb|g.684.peg.964) | -
Propanoyl-CoA:acetyl-CoA C-acyltransferase | Acetyl-CoA + Propionyl-CoA ⇌ CoA + 2-Methylacetoacetyl-CoA | cytosol_0 | 2.3.1.16, 2.3.1.9 | kb|g.684.peg.518 or kb|g.684.peg.1844 or kb|g.684.peg.370 or kb|g.684.peg.2780 or kb|g.684.peg.3598 or kb|g.684.peg.2924 or kb|g.684.peg.1481 | -
L-Valine:2-oxoglutarate aminotransferase | 2-Oxoglutarate + L-Valine ⇌ L-Glutamate + 3-Methyl-2-oxobutanoate | cytosol_0 | 2.6.1.42, 2.6.1.6 | kb|g.684.peg.1548 | -
Reaction Added from: gene association: original name:L-3-Amino-isobutanoate:2-oxoglutarate aminotransferase added from:Arthrobacter_aurescens_TC1_SEED_model | 2-Oxoglutarate [cytosol_0] + L-3-Amino-isobutyrate [cytosol] ⇌ L-Glutamate [cytosol_0] + 3-Oxo-2-methylpropanoate [cytosol_0] | several | 2.6.1.22 | - | -
L-Leucine:2-oxoglutarate aminotransferase | 2-Oxoglutarate + L-Leucine ⇌ L-Glutamate + 4MOP | cytosol_0 | 2.6.1.42, 2.6.1.6, 2.6.1.67 | kb|g.684.peg.1548 | -
L-Isoleucine:2-oxoglutarate aminotransferase | 2-Oxoglutarate + L-Isoleucine ⇌ L-Glutamate + 3MOP | cytosol_0 | 2.6.1.42 | kb|g.684.peg.1548 | -
rxn07434 | TPP + H+ + 3MOP → CO2 + 2-Methyl-1-hydroxybutyl-TPP | cytosol_0 | 1.2.4.4 | (kb|g.684.peg.2066 or kb|g.684.peg.917 or kb|g.684.peg.1691) and kb|g.684.peg.2218 | -
rxn07435 | Lipoamide + 2-Methyl-1-hydroxybutyl-TPP → TPP + S-(2-Methylbutanoyl)-dihydrolipoamide-E | cytosol_0 | 1.2.4.4 | (kb|g.684.peg.2066 or kb|g.684.peg.917 or kb|g.684.peg.1691) and kb|g.684.peg.2218 | -
rxn07430 | TPP + H+ + 3-Methyl-2-oxobutanoate → CO2 + 2-Methyl-1-hydroxypropyl-TPP | cytosol_0 | 1.2.4.4 | (kb|g.684.peg.2066 or kb|g.684.peg.917 or kb|g.684.peg.1691) and kb|g.684.peg.2218 | -
rxn07431 | Lipoamide + 2-Methyl-1-hydroxypropyl-TPP → TPP + S-(2-Methylpropionyl)-dihydrolipoamide | cytosol_0 | 1.2.4.4 | (kb|g.684.peg.2066 or kb|g.684.peg.917 or kb|g.684.peg.1691) and kb|g.684.peg.2218 | -
rxn07432 | TPP + H+ + 4MOP → CO2 + 3-Methyl-1-hydroxybutyl-TPP | cytosol_0 | 1.2.4.4 | (kb|g.684.peg.2066 or kb|g.684.peg.917 or kb|g.684.peg.1691) and kb|g.684.peg.2218 | -
rxn07433 | Lipoamide + 3-Methyl-1-hydroxybutyl-TPP → TPP + S-(3-Methylbutanoyl)-dihydrolipoamide-E | cytosol_0 | 1.2.4.4 | (kb|g.684.peg.2066 or kb|g.684.peg.917 or kb|g.684.peg.1691) and kb|g.684.peg.2218 | -
3-methylbutanoyl-CoA:enzyme N6-(dihydrolipoyl)lysine | Dihydrolipoamide + Isovaleryl-CoA ⇌ CoA + S-(3-Methylbutanoyl)-dihydrolipoamide-E | cytosol_0 | 2.3.1.168 | kb|g.684.peg.2815 or kb|g.684.peg.564 | -
2-methylpropanoyl-CoA:enzyme N6-(dihydrolipoyl)lysine | Dihydrolipoamide + Isobutyryl-CoA ⇌ CoA + S-(2-Methylpropionyl)-dihydrolipoamide | cytosol_0 | 2.3.1.168 | kb|g.684.peg.2815 or kb|g.684.peg.564 | -
(S)-2-methylbutanoyl-CoA:enzyme N6-(dihydrolipoyl)lysine | Dihydrolipoamide + 2-Methylbutyryl-CoA ⇌ CoA + S-(2-Methylbutanoyl)-dihydrolipoamide-E | cytosol_0 | 2.3.1.168 | kb|g.684.peg.2815 or kb|g.684.peg.564 | -
Reaction Added from: gene association: original name:(S)-Methylmalonate semialdehyde:NAD+ oxidoreductase added from:Arthrobacter_aurescens_TC1_SEED_model | H2O [cytosol_0] + NAD [cytosol_0] + 3-Oxo-2-methylpropanoate [cytosol_0] → NADH [cytosol_0] + 2 H+ [cytosol_0] + Methylmalonate [cytosol] | several | 1.2.1.3 | - | -
(S)-3-Hydroxyisobutyryl-CoA hydro-lyase | H2O + Methacrylyl-CoA ⇌ (S)-3-Hydroxyisobutyryl-CoA | cytosol_0 | 4.2.1.17 | kb|g.684.peg.2430 or kb|g.684.peg.964 or kb|g.684.peg.4055 or kb|g.684.peg.648 or kb|g.684.peg.2819 | -
(S)-3-Hydroxyisobutyryl-CoA hydrolase | H2O + (S)-3-Hydroxyisobutyryl-CoA ⇌ CoA + H+ + 3-Hydroxyisobutyrate | cytosol_0 | 3.1.2.4 | kb|g.684.peg.4295 | -
(2S,3S)-3-Hydroxy-2-methylbutanoyl-CoA hydro-liase | 2-methyl-3-hydroxy-butyryl-CoA ⇌ H2O + Tiglyl-CoA | cytosol_0 | 4.2.1.17 | kb|g.684.peg.2430 or kb|g.684.peg.964 or kb|g.684.peg.4055 or kb|g.684.peg.648 or kb|g.684.peg.2819 | -
Reaction Added from: gene association: original name:Propanoyl-CoA:carbon-dioxide ligase (ADP-forming) added from:Arthrobacter_aurescens_TC1_SEED_model | ATP [cytosol_0] + Propionyl-CoA [cytosol_0] + H2CO3 [cytosol_0] ⇌ ADP [cytosol_0] + Phosphate [cytosol_0] + H+ [cytosol_0] + D-methylmalonyl-CoA [cytosol] | several | 6.4.1.3 | - | -
Reaction Added from: gene association: original name:(R)-2-Methyl-3-oxopropanoyl-CoA 2-epimerase added from:Arthrobacter_aurescens_TC1_SEED_model | L-methylmalonyl-CoA ⇌ D-methylmalonyl-CoA | cytosol | 5.1.99.1 | - | -
Reaction Added from: gene association: original name:3-Hydroxyisopentyl-CoA hydro-lyase added from:Arthrobacter_aurescens_TC1_SEED_model | 3-Hydroxyisovaleryl-CoA [cytosol] ⇌ H2O [cytosol_0] + Dimethylacryloyl-CoA [cytosol_0] | several | 4.2.1.17 | - | -
3-Methylbutanoyl-CoA:(acceptor) 2,3-oxidoreductase | FADH2 + Dimethylacryloyl-CoA ⇌ FAD + Isovaleryl-CoA | cytosol_0 | 1.3.8.4, 1.3.99.10, 1.3.99.3 | kb|g.684.peg.993 | -
3-Methylcrotonoyl-CoA:carbon-dioxide ligase (ADP-forming) | ATP + H2CO3 + Dimethylacryloyl-CoA ⇌ ADP + Phosphate + H+ + 3-Methylglutaconyl-CoA | cytosol_0 | 6.4.1.4 | kb|g.684.peg.732 | -